AGORA2 Enterococcus faecalis ERV129: O-glycan degradation
Organism: Enterococcus faecalis ERV129
5 reactions and 6 genes.

1. GD1b synthase
   CMP-N-acetyl-beta-neuraminate(2-) + ganglioside GM1 <=> CMP + GD1b + H+  (cytosol)
   Genes: HMPREF1330_RS11945

2. GD2 synthase
   N-Acetyl-D-galactosaminyl-1,4-beta-N-acetylneuraminyl-2,3-alpha-D- galactosyl-1,4-beta-D-glucosylceramide + CMP-N-acetyl-beta-neuraminate(2-) <=> CMP + GD2 + H+  (cytosol)
   Genes: HMPREF1330_RS11945

3. GQ1 synthase
   CMP-N-acetyl-beta-neuraminate(2-) + GT1a <=> CMP + GQ1 + H+  (cytosol)
   Genes: HMPREF1330_RS11945

4. GT1b synthase
   CMP-N-acetyl-beta-neuraminate(2-) + N-acetylneuraminosyl-D-galactosyl-N-acetyl-D-galactosaminyl-(N-acetylneuraminosyl)-D-galactosyl-D-glucosylceramide dianion <=> CMP + GT1b + H+  (cytosol)
   Genes: HMPREF1330_RS11945

5. Sialidase, Cytosol (Neu2)
   GT1b + H2O => N-acetylneuraminate + GD1b  (cytosol)
   Genes: HMPREF1330_RS07980 or HMPREF1330_RS08005 or HMPREF1330_RS09985 or HMPREF1330_RS11760 or WP_010715114.1

Genes: HMPREF1330_RS11945, HMPREF1330_RS07980, HMPREF1330_RS08005, HMPREF1330_RS09985, HMPREF1330_RS11760, WP_010715114.1